# Cardiolipin Biosynthesis CL(22:5(7Z,10Z,13Z,16Z,19Z)/18:0/14:0/22:5(4Z,7Z,10Z,13Z,16Z)) (SMP0239057)

Organism: Homo sapiens
Category: Metabolite Pathway / Metabolic

## Summary
Cardiolipin (CL) is an important component of the inner mitochondrial membrane where it constitutes about 20% of the total lipid composition. It is essential for the optimal function of numerous enzymes that are involved in mitochondrial energy metabolism (Wikipedia). Cardiolipin biosynthesis occurs mainly in the mitochondria, but there also exists an alternative synthesis route for CDP-diacylglycerol that takes place in the endoplasmic reticulum. This second route may supplement this pathway. All membrane-localized enzymes are coloured dark green in the image. First, dihydroxyacetone phosphate (or glycerone phosphate) from glycolysis is used by the cytosolic enzyme glycerol-3-phosphate dehydrogenase [NAD(+)] to synthesize sn-glycerol 3-phosphate. Second, the mitochondrial outer membrane enzyme glycerol-3-phosphate acyltransferase esterifies an acyl-group to the sn-1 position of sn-glycerol 3-phosphate to form 1-acyl-sn-glycerol 3-phosphate (lysophosphatidic acid or LPA). Third, the enzyme 1-acyl-sn-glycerol-3-phosphate acyltransferase converts LPA into phosphatidic acid (PA or 1,2-diacyl-sn-glycerol 3-phosphate) by esterifying an acyl-group to the sn-2 position of the glycerol backbone. PA is then transferred to the inner mitochondrial membrane to continue cardiolipin synthesis. Fourth, magnesium-dependent phosphatidate cytidylyltransferase catalyzes the conversion of PA into CDP-diacylglycerol. Fifth, CDP-diacylglycerol--glycerol-3-phosphate 3-phosphatidyltransferase synthesizes phosphatidylglycerophosphate (PGP). Sixth, phosphatidylglycerophosphatase and protein-tyrosine phosphatase dephosphorylates PGP to form phosphatidylglycerol (PG). Last, cardiolipin synthase catalyzes the synthesis of cardiolipin by transferring a phosphatidyl group from a second CDP-diacylglycerol to PG. It requires a divalent metal cation cofactor.

## Reactions among these elements
1. Dihydroxyacetone phosphate + NADH => Glycerol 3-phosphate + NAD; catalysed by Glycerol-3-phosphate dehydrogenase [NAD(+)], cytoplasmic (GPD1)
2. Clupanodonoyl-CoA + Glycerol 3-phosphate => Coenzyme A + LysoPA(22:5(7Z,10Z,13Z,16Z,19Z)/0:0); catalysed by Glycerol-3-phosphate acyltransferase (GPAM)
3. LysoPA(22:5(7Z,10Z,13Z,16Z,19Z)/0:0) + Stearoyl-CoA => PA(22:5(7Z,10Z,13Z,16Z,19Z)/18:0) + Coenzyme A; catalysed by 1-Acyl-sn-glycerol-3-phosphate acyltransferase epsilon (AGPAT5)
4. Cytidine triphosphate + PA(22:5(7Z,10Z,13Z,16Z,19Z)/18:0) => Pyrophosphate + CDP-DG(22:5(7Z,10Z,13Z,16Z,19Z)/18:0); catalysed by Phosphatidate cytidylyltransferase 2 (CDS2)
5. CDP-DG(22:5(7Z,10Z,13Z,16Z,19Z)/18:0) + Glycerol 3-phosphate => PGP(22:5(7Z,10Z,13Z,16Z,19Z)/18:0) + Cytidine monophosphate; catalysed by CDP-diacylglycerol--glycerol-3-phosphate 3-phosphatidyltransferase, mitochondrial (PGS1)

## Proteins
Glycerol-3-phosphate dehydrogenase [NAD(+)], cytoplasmic (GPD1, P21695); 1-Acyl-sn-glycerol-3-phosphate acyltransferase epsilon (AGPAT5, Q9NUQ2); Phosphatidate cytidylyltransferase 2 (CDS2, O95674); CDP-diacylglycerol--glycerol-3-phosphate 3-phosphatidyltransferase, mitochondrial (PGS1, Q32NB8); Phosphatidylglycerophosphatase and protein-tyrosine phosphatase 1 (PTPMT1, Q8WUK0); Cardiolipin synthase (CRLS1, Q9UJA2); Glycerol-3-phosphate acyltransferase

## Genes in the diagram
GPAM

## Metabolites
CDP-DG(22:5(7Z,10Z,13Z,16Z,19Z)/18:0); Clupanodonoyl-CoA; Coenzyme A; Cytidine monophosphate; Cytidine triphosphate; Dihydroxyacetone phosphate; Glycerol 3-phosphate; Hydrogen Ion; LysoPA(22:5(7Z,10Z,13Z,16Z,19Z)/0:0); NAD; NADH; PA(22:5(7Z,10Z,13Z,16Z,19Z)/18:0); PG(16:0/16:0); PGP(22:5(7Z,10Z,13Z,16Z,19Z)/18:0); Phosphate; Pyrophosphate; Stearoyl-CoA; Water

## References
PMID 16678169, PMID 21173190, PMID 22409430, PMID 16460752, PMID 24549054, PMID 7772607, PMID 14702039, PMID 17974005